One carbon pool by folate in Corynebacterium diphtheriae NCTC 13129
Subsystem of 257309.4 (emmamglass/PATHGENN), a genome-scale metabolic model of Corynebacterium diphtheriae NCTC 13129. It holds 15 reactions and 13 genes.
The model file names no subsystems; reactions are grouped by the subsystem or pathway that their identifiers have in BiGG, VMH, KEGG or MetaCyc, so a group may be only a fragment of its pathway.
The model names genes by KEGG entries, such as age:AA314_08926. These are probably homologs, not this organism's own genes.

reaction | equation | compartment | EC | gene rule | PMID
rxn24149_c: RXN-6321 | 5-Formyltetrahydrofolate + H+ -> H2O + 5-10-Methenyltetrahydrofolate | cytosol | 2.1.2.10 | age:AA314_08926 | -
rxn35343_c: N2-Formyl-N1-(5-phospho-D-ribosyl)glycinamide formyltransferase | 2 H+ + Tetrahydrofolate + N-Formyl-GAR <-> 5-10-Methenyltetrahydrofolate + H2O + GAR | cytosol | 2.1.2.2 | cdi:DIP2057 or cdi:DIP0838 | -
rxn35246_c: Methenyltetrahydrofolate Cyclohydrolase | H+ + 10-Formyltetrahydrofolate <-> H2O + 5-10-Methenyltetrahydrofolate | cytosol | 3.5.4.9 | cdi:DIP0620 | -
rxn32777_c: Methylenetetrahydrofolate Dehydrogenase (Nadp+) | NADPH + 5-10-Methenyltetrahydrofolate <-> NADP + 5-10-Methylenetetrahydrofolate | cytosol | 1.5.1.5 | cdi:DIP0620 | -
rxn35346_c: 5-Methyltetrahydrofolate:Nad+ Oxidoreductase | NADH + H+ + 5-10-Methylenetetrahydrofolate <-> NAD + 5-Methyltetrahydrofolate | cytosol | 1.5.1.20 | cdi:DIP1611 | -
rxn31870_c: 5,10-methylenetetrahydrofolate reductase (FADH)-(NADP) | NADPH + H+ + 5-10-Methylenetetrahydrofolate <-> NADP + 5-Methyltetrahydrofolate | cytosol | 1.5.1.20 | cdi:DIP1611 | -
rxn32228_c: 5-Formyltetrahydrofolate Cyclo-Ligase | ATP + 5-Formyltetrahydrofolate -> ADP + Phosphate + 5-10-Methenyltetrahydrofolate | cytosol | 6.3.3.2 | thep:DYI95_002260 or cdh:CDB402_0746 | -
rxn31923_c: Formate--Tetrahydrofolate Ligase | ATP + Formate + Tetrahydrofolate <-> ADP + Phosphate + 10-Formyltetrahydrofolate | cytosol | 6.3.4.3 | cdi:DIP1253 or asac:ATHSA_0965 | -
rxn30128_c: 10-Formyltetrahydrofolate:L-methionyl-tRNA N-formyltransferase | L-Methionyl-tRNA + 10-Formyltetrahydrofolate <-> N-Formylmethionyl-tRNA + H+ + Tetrahydrofolate | cytosol | 2.1.2.9 | cdi:DIP1322 or thef:E1B22_08265 or tmr:Tmar_0918 | -
rxn12649_c: 5,6,7,8-Tetrahydrofolate:Nadp+ Oxidoreductase | Folate + 2 NADPH + 2 H+ <-> 2 NADP + Tetrahydrofolate | cytosol | 1.5.1.3 | cdi:DIP0824 | -
rxn30104_c: 5,6,7,8-tetrahydrofolate:NADP+ oxidoreductase | NADP + Tetrahydrofolate <-> NADPH + H+ + Dihydrofolate | cytosol | 1.5.1.3 | cdi:DIP0824 | -
rxn01601_c: Dihydrofolate:NAD+ oxidoreductase | NAD + Dihydrofolate <-> NADH + H+ + Folate | cytosol | 1.5.1.3 | cdi:DIP0824 | -
rxn14120_c: 5,6,7,8-Tetrahydrofolate:NAD+ oxidoreductase | 2 NAD + Tetrahydrofolate <-> 2 NADH + 2 H+ + Folate | cytosol | 1.5.1.3 | cdi:DIP0824 | -
rxn01602_c: Dihydrofolate:NADP+ oxidoreductase | NADP + Dihydrofolate <-> NADPH + H+ + Folate | cytosol | 1.5.1.3 | cdi:DIP0824 | -
rxn32434_c: 5,6,7,8-Tetrahydrofolate:NAD+ oxidoreductase | NADH + H+ + Dihydrofolate <-> NAD + Tetrahydrofolate | cytosol | 1.5.1.3 | cdi:DIP0824 | -